formaldehyde assimilation II (assimilatory RuMP Cycle) in an organism or community that the file does not name
Subsystem of 180_genome (pavan-kumar-s/community_modelling), a genome-scale metabolic model of an organism or community that the file does not name. It holds 34 reactions and 5 genes.

1. D-Fructose 1-phosphate D-glyceraldehyde-3-phosphate-lyase (rxn01870_c0), EC 4.1.2.13, 4.1.2.7
   D-fructose-1-phosphate <=> Glycerone-phosphate + D-Glyceraldehyde  (cytosol)
   Genes: NODE_1_101174_100239

2. D-fructose-1,6-bisphosphate D-glyceraldehyde-3-phosphate-lyase (glycerone-phosphate-forming) (rxn00786_c0), EC 4.1.2.13, 4.1.2.7
   D-fructose-1,6-bisphosphate <=> Glycerone-phosphate + Glyceraldehyde3-phosphate  (cytosol)
   Genes: NODE_1_101174_100239

3. Sedoheptulose 1,7-bisphosphate D-glyceraldehyde-3-phosphate-lyase (rxn01334_c0), EC 4.1.2.13, 4.1.2.7
   Sedoheptulose 1,7-bisphosphate <=> Glycerone-phosphate + D-Erythrose4-phosphate  (cytosol)
   Genes: NODE_1_101174_100239

4. beta-D-fructose-1,6-bisphosphate D-glyceraldehyde-3-phosphate-lyase (glycerone-phosphate-forming) (rxn15116_c0), EC 4.1.2.13, 4.1.2.7
   1,6-di-O-phosphonato-beta-D-fructofuranose <=> Glycerone-phosphate + Glyceraldehyde3-phosphate  (cytosol)
   Genes: NODE_1_101174_100239

5. D-Fructose 6-phosphate:D-glyceraldehyde-3-phosphate glycolaldehyde transferase (rxn00785_c0), EC 2.2.1.1
   D-fructose-6-phosphate + Glyceraldehyde3-phosphate <=> D-Xylulose5-phosphate + D-Erythrose4-phosphate  (cytosol)
   Genes: NODE_1_1847956_1845983

6. D-Ribulose-5-phosphate 3-epimerase (rxn01116_c0), EC 5.1.3.1
   D-Ribulose5-phosphate <=> D-Xylulose5-phosphate  (cytosol)
   Genes: NODE_1_243214_243816

7. Sedoheptulose-7-phosphate:D-glyceraldehyde-3-phosphate glycolaldehyde transferase (rxn01200_c0), EC 2.2.1.1
   Glyceraldehyde3-phosphate + Sedoheptulose7-phosphate <=> ribose-5-phosphate + D-Xylulose5-phosphate  (cytosol)
   Genes: NODE_1_1847956_1845983

8. D-ribose-5-phosphate aldose-ketose-isomerase (rxn00777_c0), EC 5.3.1.6
   ribose-5-phosphate <=> D-Ribulose5-phosphate  (cytosol)

9. D-ribose-5-phosphate aldose-ketose-isomerase (rxn15114_c0), EC 5.3.1.6
   alpha-D-Ribose 5-phosphate <=> D-Ribulose5-phosphate  (cytosol)

10. sedoheptulose-7-phosphate:D-glyceraldehyde-3-phosphate glycolaldehydetransferase (rxn04443_c0), EC 2.2.1.1
   ribose-5-phosphate + Aminofructose 6-phosphate <=> Sedoheptulose7-phosphate + Iminoerythrose 4-phosphate  (cytosol)
   Genes: NODE_1_1847956_1845983

11. sedoheptulose-7-phosphate:D-glyceraldehyde-3-phosphate glyceronetransferase (rxn01333_c0), EC 2.2.1.2
   Glyceraldehyde3-phosphate + Sedoheptulose7-phosphate <=> D-fructose-6-phosphate + D-Erythrose4-phosphate  (cytosol)
   Genes: NODE_1_1848641_1848000

12. ATP:D-fructose-6-phosphate 1-phosphotransferase (rxn00545_c0), EC 2.7.1.11
   ATP + D-fructose-6-phosphate => H+ + ADP + D-fructose-1,6-bisphosphate  (cytosol)
   Genes: NODE_1_1568970_1567885

13. CTP:D-fructose-6-phosphate 1-phosphotransferase (rxn00554_c0), EC 2.7.1.11
   CTP + D-fructose-6-phosphate => H+ + CDP + D-fructose-1,6-bisphosphate  (cytosol)
   Genes: NODE_1_1568970_1567885

14. UTP:D-fructose-6-phosphate 1-phosphotransferase (rxn00556_c0), EC 2.7.1.11
   UTP + D-fructose-6-phosphate => H+ + UDP + D-fructose-1,6-bisphosphate  (cytosol)
   Genes: NODE_1_1568970_1567885

15. ITP:D-fructose-6-phosphate 1-phosphotransferase (rxn00557_c0), EC 2.7.1.11
   ITP + D-fructose-6-phosphate => H+ + IDP + D-fructose-1,6-bisphosphate  (cytosol)
   Genes: NODE_1_1568970_1567885

16. beta-D-Fructose 6-phosphate:D-glyceraldehyde-3-phosphate glycolaldehyde transferase (rxn15271_c0), EC 2.2.1.1
   Glyceraldehyde3-phosphate + 6-O-phosphonato-beta-D-fructofuranose <=> D-Xylulose5-phosphate + D-Erythrose4-phosphate  (cytosol)
   Genes: NODE_1_1847956_1845983

17. D-xylulose-5-phosphate:thiamin diphosphate glycolaldehydetransferase (rxn04676_c0), EC 2.2.1.1
   TPP + D-Xylulose5-phosphate <=> Glyceraldehyde3-phosphate + 2-(1,2-Dihydroxyethyl)-TPP  (cytosol)
   Genes: NODE_1_1847956_1845983

18. Sedoheptulose-7-phosphate:D-glyceraldehyde-3-phosphate glycolaldehyde transferase (rxn15228_c0), EC 2.2.1.1
   Glyceraldehyde3-phosphate + Sedoheptulose7-phosphate <=> D-Xylulose5-phosphate + alpha-D-Ribose 5-phosphate  (cytosol)
   Genes: NODE_1_1847956_1845983

19. sedoheptulose-7-phosphate:D-glyceraldehyde-3-phosphate glycolaldehydetransferase (rxn15630_c0), EC 2.2.1.1
   Aminofructose 6-phosphate + alpha-D-Ribose 5-phosphate <=> Sedoheptulose7-phosphate + Iminoerythrose 4-phosphate  (cytosol)
   Genes: NODE_1_1847956_1845983

20. ATP:Sedoheptulose 7-phosphate 1-phosphotransferase (rxn01343_c0), EC 2.7.1.11
   ATP + Sedoheptulose7-phosphate => H+ + ADP + Sedoheptulose 1,7-bisphosphate  (cytosol)
   Genes: NODE_1_1568970_1567885

21. CTP:Sedoheptulose 7-phosphate 1-phosphotransferase (rxn01346_c0), EC 2.7.1.11
   CTP + Sedoheptulose7-phosphate => H+ + CDP + Sedoheptulose 1,7-bisphosphate  (cytosol)
   Genes: NODE_1_1568970_1567885

22. UTP:Sedoheptulose 7-phosphate 1-phosphotransferase (rxn01347_c0), EC 2.7.1.11
   UTP + Sedoheptulose7-phosphate => H+ + UDP + Sedoheptulose 1,7-bisphosphate  (cytosol)
   Genes: NODE_1_1568970_1567885

23. ITP:Sedoheptulose 7-phosphate 1-phosphotransferase (rxn01348_c0), EC 2.7.1.11
   ITP + Sedoheptulose7-phosphate => H+ + IDP + Sedoheptulose 1,7-bisphosphate  (cytosol)
   Genes: NODE_1_1568970_1567885

24. D-Sedoheptulose-7-phosphate:thiamin diphosphate glycolaldehydetransferase (rxn04678_c0), EC 2.2.1.1
   TPP + Sedoheptulose7-phosphate <=> ribose-5-phosphate + 2-(1,2-Dihydroxyethyl)-TPP  (cytosol)
   Genes: NODE_1_1847956_1845983

25. D-Sedoheptulose-7-phosphate:thiamin diphosphate glycolaldehydetransferase (rxn15640_c0), EC 2.2.1.1
   TPP + Sedoheptulose7-phosphate <=> 2-(1,2-Dihydroxyethyl)-TPP + alpha-D-Ribose 5-phosphate  (cytosol)
   Genes: NODE_1_1847956_1845983

26. ATP:D-tagatose-6-phosphate 1-phosphotransferase (rxn02314_c0), EC 2.7.1.11
   ATP + D-Tagatose 6-phosphate => H+ + ADP + D-Tagatose 1,6-biphosphate  (cytosol)
   Genes: NODE_1_1568970_1567885

27. CTP:D-Tagatose 6-phosphate 1-phosphotransferase (rxn02315_c0), EC 2.7.1.11
   CTP + D-Tagatose 6-phosphate => H+ + CDP + D-Tagatose 1,6-biphosphate  (cytosol)
   Genes: NODE_1_1568970_1567885

28. UTP:D-Tagatose 6-phosphate 1-phosphotransferase (rxn02316_c0), EC 2.7.1.11
   UTP + D-Tagatose 6-phosphate => H+ + UDP + D-Tagatose 1,6-biphosphate  (cytosol)
   Genes: NODE_1_1568970_1567885

29. ITP:D-Tagatose 6-phosphate 1-phosphotransferase (rxn02317_c0), EC 2.7.1.11
   ITP + D-Tagatose 6-phosphate => H+ + IDP + D-Tagatose 1,6-biphosphate  (cytosol)
   Genes: NODE_1_1568970_1567885

30. CTP:D-fructose-6-phosphate 1-phosphotransferase (rxn15063_c0), EC 2.7.1.11
   CTP + 6-O-phosphonato-beta-D-fructofuranose => H+ + CDP + 1,6-di-O-phosphonato-beta-D-fructofuranose  (cytosol)
   Genes: NODE_1_1568970_1567885

31. UTP:D-fructose-6-phosphate 1-phosphotransferase (rxn15065_c0), EC 2.7.1.11
   UTP + 6-O-phosphonato-beta-D-fructofuranose => H+ + UDP + 1,6-di-O-phosphonato-beta-D-fructofuranose  (cytosol)
   Genes: NODE_1_1568970_1567885

32. ITP:D-fructose-6-phosphate 1-phosphotransferase (rxn15066_c0), EC 2.7.1.11
   ITP + 6-O-phosphonato-beta-D-fructofuranose => H+ + IDP + 1,6-di-O-phosphonato-beta-D-fructofuranose  (cytosol)
   Genes: NODE_1_1568970_1567885

33. ATP:D-fructose-6-phosphate 1-phosphotransferase (rxn15493_c0), EC 2.7.1.11
   ATP + 6-O-phosphonato-beta-D-fructofuranose => H+ + ADP + 1,6-di-O-phosphonato-beta-D-fructofuranose  (cytosol)
   Genes: NODE_1_1568970_1567885

34. Ribulose Phosphate 3 Epimerase (rxn33862_c0), EC 5.1.3.1
   L-ribulose-5-phosphate <=> L-Xylulose 5-phosphate  (cytosol)
   Genes: NODE_1_243214_243816